One subsystem of AGORA2 Escherichia coli TW10246, a genome-scale metabolic model of Escherichia coli TW10246, version 2.01: 184 reactions and 4 genes (part 1 of 2).

reaction | equation | compartment | EC | gene rule | PMID
1-hydroxy S-ibuprofen beta-glucuronidase | 1-hydroxy S-ibuprofen-glucuronide + Water -> 1-hydroxy S-ibuprofen + D-glucuronate + proton | cytosol | - | 1005517.3.2660_56.peg or 1005517.3.2661_56.peg | -
1-OH-midazolam-glucuronide beta-glucuronidase | 1-OH-midazolam-glucuronide + Water -> 1-OH-midazolam + D-glucuronate | cytosol | - | 1005517.3.2660_56.peg or 1005517.3.2661_56.peg | -
2-hydroxy-atorvastatin-acyl-glucuronide beta-glucuronidase | 2-hydroxy-atorvastatin-acyl-glucuronide + Water -> 2-hydroxy-atorvastatin-acid / ortho-hydroxy-atorvastatin acid + D-glucuronate + proton | cytosol | - | 1005517.3.2660_56.peg or 1005517.3.2661_56.peg | -
2-hydroxy-atorvastatin-lactone-glucuronide beta-glucuronidase | 2-hydroxy-atorvastatin-lactone-glucuronide + Water -> 2-hydroxy-atorvastatin-lactone / ortho-hydroxy-atorvastatin lactone + D-glucuronate | cytosol | - | 1005517.3.2660_56.peg or 1005517.3.2661_56.peg | -
2-hydroxy-S-ibuprofen beta-glucuronidase | 2-hydroxy S-ibuprofen-glucuronide + Water -> 2-hydroxy-S-ibuprofen + D-glucuronate + proton | cytosol | - | 1005517.3.2660_56.peg or 1005517.3.2661_56.peg | -
2-Hydroxy Carbamazepine Glucuronide beta-glucuronidase | 2-Hydroxy Carbamazepine Glucuronide + Water -> 2-Hydroxycarbamazepine + D-glucuronate | cytosol | - | 1005517.3.2660_56.peg or 1005517.3.2661_56.peg | -
2-Hydroxymetronidazole Glucuronide beta-glucuronidase | 2-Hydroxymetronidazole Glucuronide + Water -> 2-Hydroxymetronidazole + D-glucuronate | cytosol | - | 1005517.3.2660_56.peg or 1005517.3.2661_56.peg | -
3-hydroxy S-ibuprofen beta-glucuronidase | 3-hydroxy S-ibuprofen-glucuronide + Water -> 3-hydroxy S-ibuprofen + D-glucuronate + proton | cytosol | - | 1005517.3.2660_56.peg or 1005517.3.2661_56.peg | -
3-Hydroxy Carbamazepine Glucuronide beta-glucuronidase | 3-Hydroxy Carbamazepine Glucuronide + Water -> 3-Hydroxycarbamazepine + D-glucuronate | cytosol | - | 1005517.3.2660_56.peg or 1005517.3.2661_56.peg | -
3-Hydroxydesloratadine Glucuronide beta-glucuronidase | 3-Hydroxydesloratadine Glucuronide + Water -> 3-Hydroxydesloratadine + D-glucuronate | cytosol | - | 1005517.3.2660_56.peg or 1005517.3.2661_56.peg | -
3-Hydroxy N-Desethylamiodarone Glucuronide (3-Hydroxy_MDEA_Glc) (M15) beta-glucuronidase | 3-Hydroxy N-Desethylamiodarone Glucuronide (3-Hydroxy_MDEA_Glc) (M15) + Water -> 3-Hydroxy N-Desethylamiodarone (3-Hydroxy_MDEA) (M8) + D-glucuronate | cytosol | - | 1005517.3.2660_56.peg or 1005517.3.2661_56.peg | -
3-Hydroxymorphinan O-Glucuronide beta-glucuronidase | 3-Hydroxymorphinan O-Glucuronide + Water -> 3-Hydroxymorphinan + D-glucuronate | cytosol | - | 1005517.3.2660_56.peg or 1005517.3.2661_56.peg | -
4-Dehydroxytempol 1-O-Glucuronide beta-glucuronidase | 4-Dehydroxytempol 1-O-Glucuronide + Water -> 4-Dehydroxytempol + D-glucuronate + proton | cytosol | - | 1005517.3.2660_56.peg or 1005517.3.2661_56.peg | -
4-OH-midazolam-glucuronide beta-glucuronidase | 4-OH-midazolam-glucuronide + Water -> 4-OH-midazolam + D-glucuronate | cytosol | - | 1005517.3.2660_56.peg or 1005517.3.2661_56.peg | -
4-Hydroxydiclofenac Glucuronide beta-glucuronidase | 4-Hydroxydiclofenac Glucuronide + Water -> 4-Hydroxydiclofenac + D-glucuronate + proton | cytosol | - | 1005517.3.2660_56.peg or 1005517.3.2661_56.peg | -
4-Hydroxybenzyl Ketoprofen Glucuronide beta-glucuronidase | 4-Hydroxybenzyl Ketoprofen Glucuronide + Water -> 4-Hydroxybenzyl Ketoprofen + D-glucuronate + proton | cytosol | - | 1005517.3.2660_56.peg or 1005517.3.2661_56.peg | -
4-Hydroxy Levamisole Glucuronide beta-glucuronidase | 4-Hydroxy Levamisole Glucuronide + Water -> 4-Hydroxy Levamisole (M1) + D-glucuronate | cytosol | - | 1005517.3.2660_56.peg or 1005517.3.2661_56.peg | -
4-Hydroxymethamphetamine Glucuronide beta-glucuronidase | 4-Hydroxymethamphetamine Glucuronide + Water -> 4-Hydroxymethamphetamine + D-glucuronate + proton | cytosol | - | 1005517.3.2660_56.peg or 1005517.3.2661_56.peg | -
4-Hydroxypropranolol Glucuronide beta-glucuronidase | 4-Hydroxypropranolol Glucuronide + Water -> 4-Hydroxypropanolol + D-glucuronate | cytosol | - | 1005517.3.2660_56.peg or 1005517.3.2661_56.peg | -
4-Hydroxy Triazolam Glucuronide beta-glucuronidase | 4-Hydroxy Triazolam Glucuronide + Water -> 4-Hydroxytriazolam + D-glucuronate | cytosol | - | 1005517.3.2660_56.peg or 1005517.3.2661_56.peg | -
4-Hydroxyvoriconazole Glucuronide beta-glucuronidase | 4-Hydroxyvoriconazole Glucuronide + Water -> 4-Hydroxyvoriconazole + D-glucuronate + proton | cytosol | - | 1005517.3.2660_56.peg or 1005517.3.2661_56.peg | -
5-hydroxy-fluvastatin-glucuronide beta-glucuronidase | 5-hydroxy-fluvastatin-glucuronide + Water -> 5-hydroxy-fluvastatin + D-glucuronate | cytosol | - | 1005517.3.2660_56.peg or 1005517.3.2661_56.peg | -
5-Hydroxy-Sulfapyridine-O-Glucuronide beta-glucuronidase | 5-Hydroxy-Sulfapyridine-O-Glucuronide + Water -> 5-Hydroxy-Sulfapyridine + D-glucuronate + proton | cytosol | - | 1005517.3.2660_56.peg or 1005517.3.2661_56.peg | -
6-beta-OH-gliclazide-glucuronide beta-glucuronidase | 6-beta-OH-gliclazide-glucuronide + Water -> 6-beta-OH-gliclazide + D-glucuronate | cytosol | - | 1005517.3.2660_56.peg or 1005517.3.2661_56.peg | -
6-hydroxy-fluvastatin-glucuronide beta-glucuronidase | 6-hydroxy-fluvastatin-glucuronide + Water -> 6-hydroxy-fluvastatin + D-glucuronate | cytosol | - | 1005517.3.2660_56.peg or 1005517.3.2661_56.peg | -
7-beta-OH-gliclazide beta-glucuronidase | 7-beta-OH-gliclazide-glucuronide + Water -> 7-beta-OH-gliclazide + D-glucuronate | cytosol | - | 1005517.3.2660_56.peg or 1005517.3.2661_56.peg | -
7-hydroxy-Efavirenz Glucuronide beta-glucuronidase | 7-hydroxy-Efavirenz Glucuronide + Water -> 7-hydroxy-Efavirenz + D-glucuronate + proton | cytosol | - | 1005517.3.2660_56.peg or 1005517.3.2661_56.peg | -
8 14-Dihydroxyefavirenz Glucuronide beta-glucuronidase | 8,14-Dihydroxyefavirenz Glucuronide + Water -> 8,14-Dihydroxyefavirenz + D-glucuronate + proton | cytosol | - | 1005517.3.2660_56.peg or 1005517.3.2661_56.peg | -
8-hydroxy-Efavirenz Glucuronide beta-glucuronidase | 8-hydroxy-Efavirenz Glucuronide + Water -> 8-hydroxy-Efavirenz + D-glucuronate + proton | cytosol | - | 1005517.3.2660_56.peg or 1005517.3.2661_56.peg | -
5-aminosalicylic acid acetylation | 5-Aminosalicylic Acid (Mesalamine) + Acetyl-CoA -> N-Acetyl-5-Aminosalicylic Acid + Coenzyme A | cytosol | - | 1005517.3.2383_48.peg | -
Acetaminophen glucuronide beta-glucuronidase | Acetaminophen glucuronide + Water -> acetaminophen/ paracetamol + D-glucuronate | cytosol | - | 1005517.3.2660_56.peg or 1005517.3.2661_56.peg | -
Acetaminophen Glucuronide beta-glucuronidase | Acetaminophen Glucuronide + Water -> acetaminophen/ paracetamol + D-glucuronate | cytosol | - | 1005517.3.2660_56.peg or 1005517.3.2661_56.peg | -
Acetyl 4-Aminobenzoylglycine Glucuronide beta-glucuronidase | Acetyl 4-Aminobenzoylglycine Glucuronide + Water -> Acetyl 4-Aminobenzoylglycine + D-glucuronate | cytosol | - | 1005517.3.2660_56.peg or 1005517.3.2661_56.peg | -
Glycerone Phosphate Phosphohydrolase (Fostamatinib), periplasmatic | O2 [periplasm] + R788 (Fostamatinib) [periplasm] -> Carbon dioxide [periplasm] + proton [cytosol] + hydrogenphosphate [cytosol] + R406 [periplasm] | several | - | - | -
4-Hydroxyalprazolam Glucuronide beta-glucuronidase | 4-Hydroxyalprazolam Glucuronide + Water -> 4-Hydroxyalprazolam + D-glucuronate | cytosol | - | 1005517.3.2660_56.peg or 1005517.3.2661_56.peg | -
Alpha-Hydroxyalprazolam Glucuronide beta-glucuronidase | Alpha-Hydroxyalprazolam Glucuronide + Water -> Alpha-Hydroxyalprazolam + D-glucuronate | cytosol | - | 1005517.3.2660_56.peg or 1005517.3.2661_56.peg | -
Desmethylalfentanil Glucuronide (AM14 Glucuronide) beta-glucuronidase | Desmethylalfentanil Glucuronide (AM14 Glucuronide) + Water -> Desmethylalfentanil (AM14) + D-glucuronate + proton | cytosol | - | 1005517.3.2660_56.peg or 1005517.3.2661_56.peg | -
AM1c-glucuronide (cyclosporine) beta-glucuronidase | AM1c-glucuronide (cyclosporine) + Water -> AM1c (cyclosporine) + D-glucuronate | cytosol | - | 1005517.3.2660_56.peg or 1005517.3.2661_56.peg | -
N-(4-Hydroxyphenyl)Propanamide Glucuronide (AM5 Glucuronide) beta-glucuronidase | N-(4-Hydroxyphenyl)Propanamide Glucuronide (AM5 Glucuronide) + Water -> N-(4-Hydroxyphenyl)Propanamide (AM5) + D-glucuronate + proton | cytosol | - | 1005517.3.2660_56.peg or 1005517.3.2661_56.peg | -
Desmethylnoralfentanil Glucuronide (AM6 Glucuronide) beta-glucuronidase | Desmethylnoralfentanil Glucuronide (AM6 Glucuronide) + Water -> Desmethylnoralfentanil (AM6) + D-glucuronate + proton | cytosol | - | 1005517.3.2660_56.peg or 1005517.3.2661_56.peg | -
Carboxylamiodarone Glucuronide (M19) beta-glucuronidase | Carboxylamiodarone Glucuronide (M19) + Water -> Carboxylamiodarone (M12) + D-glucuronate + proton | cytosol | - | 1005517.3.2660_56.peg or 1005517.3.2661_56.peg | -
Amiodarone Glucuronide (M16) beta-glucuronidase | Amiodarone Glucuronide (M16) + Water -> Amiodarone + D-glucuronate + proton | cytosol | - | 1005517.3.2660_56.peg or 1005517.3.2661_56.peg | -
Amantadine M6 Glucuronide beta-glucuronidase | Amantadine M6 Glucuronide + Water -> Oxidation Product Of M3 M6 + D-glucuronate | cytosol | - | 1005517.3.2660_56.peg or 1005517.3.2661_56.peg | -
4-Aminobenzoylglycine Glucuronide beta-glucuronidase | 4-Aminobenzoylglycine Glucuronide + Water -> 4-Aminobenzoylglycine + D-glucuronate | cytosol | - | 1005517.3.2660_56.peg or 1005517.3.2661_56.peg | -
atorvastatin-acyl-glucuronide / G2 beta-glucuronidase | atorvastatin-acyl-glucuronide / G2 -> atorvastatin-lactone + D-glucuronate | cytosol | - | 1005517.3.2660_56.peg or 1005517.3.2661_56.peg | -
atorvastatin-ether-glucuronide -G1 beta-glucuronidase | atorvastatin-ether-glucuronide -G1 + 2 Water -> atorvastatin-acid + 2 D-glucuronate | cytosol | - | 1005517.3.2660_56.peg or 1005517.3.2661_56.peg | -
atorvastatin-lactone-ether-glucuronide / G3 beta-glucuronidase | atorvastatin-lactone-ether-glucuronide / G3 + Water -> atorvastatin-lactone + D-glucuronate | cytosol | - | 1005517.3.2660_56.peg or 1005517.3.2661_56.peg | -
Bis-(P-Hydroxy-Phenyl)-Pyridyl-2-Methane Glucuronide beta-glucuronidase | Bis-(P-Hydroxy-Phenyl)-Pyridyl-2-Methane Glucuronide + Water -> (Bis-(P-Hydroxyphenyl)-Pyridyl-2-Methane + D-glucuronate + proton | cytosol | - | 1005517.3.2660_56.peg or 1005517.3.2661_56.peg | -
BILR M10 beta-glucuronidase | BILR M10 + Water -> BILR 355 + D-glucuronate + proton | cytosol | - | 1005517.3.2660_56.peg or 1005517.3.2661_56.peg | -
BILR M12 beta-glucuronidase | BILR M12 + Water -> BILR M7 + D-glucuronate + proton | cytosol | - | 1005517.3.2660_56.peg or 1005517.3.2661_56.peg | -
BILR M15 beta-glucuronidase | BILR M15 + Water -> BILR M14 + D-glucuronate + proton | cytosol | - | 1005517.3.2660_56.peg or 1005517.3.2661_56.peg | -
BILR M16 beta-glucuronidase | BILR M16 + Water -> BILR 355 + D-glucuronate + proton | cytosol | - | 1005517.3.2660_56.peg or 1005517.3.2661_56.peg | -
Bosentan Glucuronide beta-glucuronidase | Bosentan Glucuronide + Water -> Bosentan + D-glucuronate + proton | cytosol | - | 1005517.3.2660_56.peg or 1005517.3.2661_56.peg | -
Benzoic Acid Glucuronide beta-glucuronidase | Benzoic Acid Glucuronide + Water -> benzoate + D-glucuronate + proton | cytosol | - | 1005517.3.2660_56.peg or 1005517.3.2661_56.peg | -
Chloramphenicol Microbiota nitroreduction, periplasmatic | Chloramphenicol [periplasm] + proton [cytosol] + Nicotinamide adenine dinucleotide phosphate - reduced [cytosol] <-> Water [cytosol] + Nicotinamide adenine dinucleotide phosphate [cytosol] + Nitrosochloramphenicol [periplasm] | several | - | - | -
S-carboxy ibuprofen beta-glucuronidase | S-carboxy ibuprofen glucuronide + Water -> S-carboxy ibuprofen + D-glucuronate + proton | cytosol | - | 1005517.3.2660_56.peg or 1005517.3.2661_56.peg | -
Carbamazepine Glucuronide beta-glucuronidase | Carbamazepine Glucuronide + Water -> Carbamazepine + D-glucuronate | cytosol | - | 1005517.3.2660_56.peg or 1005517.3.2661_56.peg | -
Cytochrome Cbb3 oxidase (Ubiquinol), periplasmatic | 4 proton [cytosol] + 0.5 O2 [cytosol] + Ubiquinol-8 [cytosol] -> Water [cytosol] + 4 proton [periplasm] + Ubiquinone-8 [cytosol] | several | - | - | -
CD6168 Glucuronide beta-glucuronidase | CD6168 Glucuronide + Water -> CD6168 + D-glucuronate + 2 proton | cytosol | - | 1005517.3.2660_56.peg or 1005517.3.2661_56.peg | -
Chloramphenicol 3-Glucuronide beta-glucuronidase | Chloramphenicol 3-Glucuronide + Water -> Chloramphenicol + D-glucuronate | cytosol | - | 1005517.3.2660_56.peg or 1005517.3.2661_56.peg | -
Carboxycelecoxib Glucuronide beta-glucuronidase | Carboxycelecoxib Glucuronide + Water -> Carboxycelecoxib + D-glucuronate + proton | cytosol | - | 1005517.3.2660_56.peg or 1005517.3.2661_56.peg | -
Celecoxib Glucuronide beta-glucuronidase | Celecoxib Glucuronide + Water -> Celecoxib + D-glucuronate | cytosol | - | 1005517.3.2660_56.peg or 1005517.3.2661_56.peg | -
Clopidogrel Acyl-Beta-D-Glucuronide beta-glucuronidase | Clopidogrel Acyl-Beta-D-Glucuronide + Water -> Clopidogrel Carboxylic Acid + D-glucuronate | cytosol | - | 1005517.3.2660_56.peg or 1005517.3.2661_56.peg | -
cerivastatin-M1-glucuronide beta-glucuronidase | cerivastatin-M1-glucuronide + Water -> cerivastatin-M1 + D-glucuronate | cytosol | - | 1005517.3.2660_56.peg or 1005517.3.2661_56.peg | -
cerivastatin-M23-glucuronide beta-glucuronidase | cerivastatin-M23-glucuronide + Water -> cerivastatin-M23 + D-glucuronate | cytosol | - | 1005517.3.2660_56.peg or 1005517.3.2661_56.peg | -
Clonazepam Microbiota nitroreduction, periplasmatic | Clonazepam [periplasm] + 3 proton [cytosol] + 3 Nicotinamide adenine dinucleotide phosphate - reduced [cytosol] <-> 7-Aminoclonazepam [periplasm] + 2 Water [cytosol] + 3 Nicotinamide adenine dinucleotide phosphate [cytosol] | several | - | - | -
Deaminated Amiodarone Glucuronide (M14) beta-glucuronidase | Deaminated Amiodarone Glucuronide (M14) + Water -> Deaminated Amiodarone (M5) + D-glucuronate | cytosol | - | 1005517.3.2660_56.peg or 1005517.3.2661_56.peg | -
Diclofenac Acyl Glucuronide beta-glucuronidase | Diclofenac Acyl Glucuronide + Water -> Diclofenac + D-glucuronate + proton | cytosol | - | 1005517.3.2660_56.peg or 1005517.3.2661_56.peg | -
Di-N-Desethylamiodarone Glucuronide Conjugate (DDEA_Glc) beta-glucuronidase | Di-N-Desethylamiodarone Glucuronide Conjugate (DDEA_Glc) + Water -> Di-N-Desethylamiodarone (DDEA) + D-glucuronate | cytosol | - | 1005517.3.2660_56.peg or 1005517.3.2661_56.peg | -
Desmethylastemozole Glucuronide beta-glucuronidase | Desmethylastemozole Glucuronide + Water -> Desmethylastemizole + D-glucuronate | cytosol | - | 1005517.3.2660_56.peg or 1005517.3.2661_56.peg | -
Digoxin 16-Glucuronide beta-glucuronidase | Digoxin 16-Glucuronide + Water -> Digoxin + D-glucuronate + proton | cytosol | - | 1005517.3.2660_56.peg or 1005517.3.2661_56.peg | -
Deleobuvir Glucuronide beta-glucuronidase | Deleobuvir Glucuronide + Water -> Deleobuvir + D-glucuronate + 2 proton | cytosol | - | 1005517.3.2660_56.peg or 1005517.3.2661_56.peg | -
Donepezil Metabolite M11 beta-glucuronidase | Donepezil Metabolite M11 + Water -> 6-O-Desmethyldonepezil + D-glucuronate | cytosol | - | 1005517.3.2660_56.peg or 1005517.3.2661_56.peg | -
Donepezil Metabolite M12 beta-glucuronidase | Donepezil Metabolite M12 + Water -> 5-O-Desmethyl Donepezil + D-glucuronate | cytosol | - | 1005517.3.2660_56.peg or 1005517.3.2661_56.peg | -
Donepezil Metabolite M13 beta-glucuronidase | Donepezil Metabolite M13 + Water -> Donepezil Metabolite M9 + D-glucuronate | cytosol | - | 1005517.3.2660_56.peg or 1005517.3.2661_56.peg | -
Donepezil Metabolite M14 beta-glucuronidase | Donepezil Metabolite M14 + Water -> Donepezil Metabolite M9 + D-glucuronate | cytosol | - | 1005517.3.2660_56.peg or 1005517.3.2661_56.peg | -
Etravarine Dihydroxylated Glucuronide beta-glucuronidase | Etravarine Dihydroxylated Glucuronide + Water -> Etravarine Dihydroxylated (M4, M5, M6) + D-glucuronate + proton | cytosol | - | 1005517.3.2660_56.peg or 1005517.3.2661_56.peg | -
Dihydroxyvoriconazole Glucuronide beta-glucuronidase | Dihydroxyvoriconazole Glucuronide + Water -> Dihydroxyvoriconazole + D-glucuronate + proton | cytosol | - | 1005517.3.2660_56.peg or 1005517.3.2661_56.peg | -
Dextrorphan O-Glucuronide beta-glucuronidase | Dextrorphan O-Glucuronide + Water -> Dextrorphan + D-glucuronate + proton | cytosol | - | 1005517.3.2660_56.peg or 1005517.3.2661_56.peg | -
Efavirenz Glucuronide beta-glucuronidase | Efavirenz Glucuronide + Water -> Efavirenz + D-glucuronate + proton | cytosol | - | 1005517.3.2660_56.peg or 1005517.3.2661_56.peg | -
Eltrombopag Glucuronide (M2) beta-glucuronidase | Eltrombopag Glucuronide (M2) + Water -> Eltrombopag + D-glucuronate + proton | cytosol | - | 1005517.3.2660_56.peg or 1005517.3.2661_56.peg | -
Eltrombopag M4 (Glucuronide Conjugate) beta-glucuronidase | Eltrombopag M4 (Glucuronide Conjugate) + Water -> D-glucuronate + proton + Sb_Y (Intermediate Of M4) | cytosol | - | 1005517.3.2660_56.peg or 1005517.3.2661_56.peg | -
Estradiol-17-glucuronide beta-glucuronidase | 17beta-estradiol 3-glucosiduronic acid + Water -> Estradiol c + D-glucuronate + proton | cytosol | - | 1005517.3.2660_56.peg or 1005517.3.2661_56.peg | -
Estriol-16-glucuronide beta-glucuronidase | 16-Glucuronide-estriol + Water -> Estriol c + D-glucuronate + proton | cytosol | - | 1005517.3.2660_56.peg or 1005517.3.2661_56.peg | -
Estrone-3-glucuronide beta-glucuronidase | estrone 3-glucosiduronic acid + Water -> Estrone cytosol + D-glucuronate + proton | cytosol | - | 1005517.3.2660_56.peg or 1005517.3.2661_56.peg | -
Ezetimibe Glucuronide beta-glucuronidase | Ezetimibe Glucuronide + Water -> Ezetimibe + D-glucuronate | cytosol | - | 1005517.3.2660_56.peg or 1005517.3.2661_56.peg | -
Cytosine Deaminase (5-Fluorocytosine) | 5-Fluorocytosine + Water + proton -> 5-Fluorouracil + Ammonium | cytosol | - | 1005517.3.869.peg | -
Cytosine Deaminase (5-Fluorocytosine), periplasmatic | 5-Fluorocytosine + Water + proton -> 5-Fluorouracil + Ammonium | periplasm | - | - | -
fluvstatin-glucuronide beta-glucuronidase | fluvstatin-glucuronide + Water -> fluvastatin + D-glucuronate | cytosol | - | 1005517.3.2660_56.peg or 1005517.3.2661_56.peg | -
des-isopropyl-dihydro-fluvastatin-tetranor-glucuronide beta-glucuronidase | des-isopropyl-dihydro-fluvastatin-tetranor-glucuronide + Water -> des-isopropyl-dihydro-fluvastatin-tetranor + D-glucuronate | cytosol | - | 1005517.3.2660_56.peg or 1005517.3.2661_56.peg | -
Galantamine Glucuronide beta-glucuronidase | Galantamine Glucuronide + Water -> D-glucuronate + Galantamine | cytosol | - | 1005517.3.2660_56.peg or 1005517.3.2661_56.peg | -
Gemfibrozil 1-O-Beta-Glucuronide beta-glucuronidase | Gemfibrozil 1-O-Beta-Glucuronide + Water -> D-glucuronate + Gemfibrozil + proton | cytosol | - | 1005517.3.2660_56.peg or 1005517.3.2661_56.peg | -
M3 Glucuronide beta-glucuronidase | M3 Glucuronide + Water -> D-glucuronate + Gemfibrozil M3 (Benzoic Acid Metabolite) + proton | cytosol | - | 1005517.3.2660_56.peg or 1005517.3.2661_56.peg | -
M2 Glucuronide beta-glucuronidase | M2 Glucuronide + Water -> D-glucuronate + Gemfibrozil M2 (Benzyl Alcohol Metabolite) + proton | cytosol | - | 1005517.3.2660_56.peg or 1005517.3.2661_56.peg | -

Subsystem: Drug metabolism